One subsystem of AGORA2 Helicobacter pylori GAM120Ai, a genome-scale metabolic model of Helicobacter pylori GAM120Ai, version 2.01: 19 reactions and 8 genes.
Reactions are grouped by the subsystem they have in other AGORA2 strains.

- 2-Demethylmenaquinone 8 + S-Adenosyl-L-methionine ⇌ S-Adenosyl-L-homocysteine + H+ + Menaquinone 8 in the cytoplasm. S-adenosylmethione:2-demthylmenaquinone methyltransferase (menaquinone 8), encoded by 1159029.3.1338.peg.
- chorismate → 3-[(1-Carboxyvinyl)oxy]benzoate + H2O in the cytoplasm. Chorismate dehydratase, encoded by 1159029.3.799.peg.
- 3-[(1-Carboxyvinyl)oxy]benzoate + S-Adenosyl-L-methionine + H2O → 6-Amino-6-deoxyfutalosine + Bicarbonate + L-methionine in the cytoplasm. Aminodeoxyfutalosine synthase, encoded by 1159029.3.877.peg.
- 6-Amino-6-deoxyfutalosine + H2O → Futalosinate + Ammonium in the cytoplasm. Aminodeoxyfutalosine deaminase, encoded by 1159029.3.327.peg.
- Futalosinate + H2O → Dehypoxanthine futalosinate + Hypoxanthine in the cytoplasm. Futalosine hydrolase, encoded by 1159029.3.327.peg.
- S-Adenosyl-L-methionine + Dehypoxanthine futalosinate → Cyclic dehypoxanthine futalosine + 5-Deoxyadenosine + H+ + L-methionine in the cytoplasm. Dehypoxanthine futalosine:S-adenosyl-L-methionine oxidoreductase (cyclizing), encoded by 1159029.3.879.peg.
- Cyclic dehypoxanthine futalosine → 1,4-dihydroxy-6-naphthoate + D-Glyceraldehyde in the cytoplasm. 1,4-dihydroxy-6-naphthoate synthase (predicted reaction), encoded by 1159029.3.575.peg.
- 1,4-dihydroxy-6-naphthoate + H+ + all-trans-Octaprenyl diphosphate → 2-Demethylmenaquinol 8 + CO2 + Diphosphate in the cytoplasm. 1,4-dihydroxy-6-naphthoate octaprenyltransferase (predicted reaction), encoded by 1159029.3.110.peg or 1159029.3.985.peg.
- 2-Demethylmenaquinol 8 + S-Adenosyl-L-methionine → S-Adenosyl-L-homocysteine + H+ + Menaquinol 8 in the cytoplasm. S-adenosylmethione:2-demthylmenaquinole methyltransferase (menaquinone 8) (EC 2.1.1.163), no gene assigned.
- 6-Amino-6-deoxyfutalosine + H2O → Adenine + Dehypoxanthine futalosinate + H+ in the cytoplasm. Aminodeoxyfutalosine nucleosidase, encoded by 1159029.3.327.peg.
- chorismate → 4-hydroxybenzoate + Pyruvate in the cytoplasm. Chorismate pyruvate lyase (EC 4.1.3.40), no gene assigned.
- 4-hydroxybenzoate + all-trans-Octaprenyl diphosphate → 3-Octaprenyl-4-hydroxybenzoate + Diphosphate in the cytoplasm. Hydroxybenzoate octaprenyltransferase (EC 2.5.1.39), no gene assigned.
- 3-Octaprenyl-4-hydroxybenzoate + H+ → 2-Octaprenylphenol + CO2 in the cytoplasm. Octaprenyl-hydroxybenzoate decarboxylase (EC 4.1.1.-), no gene assigned.
- 2-Octaprenylphenol + 2 ATP + 3 H2O + NAD+ → 2-Octaprenyl-6-hydroxyphenol + 2 ADP + 3 H+ + NADH + 2 phosphate in the cytoplasm. 2-Octaprenylphenol hydroxylase (anaerobic), no gene assigned.
- 2-Octaprenyl-6-hydroxyphenol + S-Adenosyl-L-methionine → 2-Octaprenyl-6-methoxyphenol + S-Adenosyl-L-homocysteine + H+ in the cytoplasm. 2-octaprenyl-6-hydroxyphenol methylase (EC 2.1.1.222, 2.1.1.64), no gene assigned.
- 2-Octaprenyl-6-methoxyphenol + 2 ATP + 3 H2O + NAD+ → 2-Octaprenyl-6-methoxy-1,4-benzoquinol + 2 ADP + 3 H+ + NADH + 2 phosphate in the cytoplasm. 2-octaprenyl-6-methoxyphenol hydroxylase (anaerobic) (EC 1.14.13.-), no gene assigned.
- 2-Octaprenyl-6-methoxy-1,4-benzoquinol + S-Adenosyl-L-methionine → 2-Octaprenyl-3-methyl-6-methoxy- 1,4-benzoquinol + S-Adenosyl-L-homocysteine + H+ in the cytoplasm. 2-Octaprenyl-6-methoxy-benzoquinol methylase (EC 2.1.1.201), no gene assigned.
- 2-Octaprenyl-3-methyl-6-methoxy- 1,4-benzoquinol + 2 ATP + 3 H2O + NAD+ → 2-Octaprenyl-3-methyl-5-hydroxy-6-methoxy-1,4-benzoquinol + 2 ADP + 3 H+ + NADH + 2 phosphate in the cytoplasm. 2-Octaprenyl-3-methyl-6-methoxy-1,4-benzoquinol hydroxylase (anaerobic) (EC 1.14.13.-), no gene assigned.
- 2-Octaprenyl-3-methyl-5-hydroxy-6-methoxy-1,4-benzoquinol + S-Adenosyl-L-methionine → S-Adenosyl-L-homocysteine + H+ + Ubiquinol-8 in the cytoplasm. 3-Dimethylubiquinonol 3-methyltransferase (EC 2.1.1.64), no gene assigned.

Subsystem: Ubiquinone and other terpenoid-quinone biosynthesis